One subsystem of SRR9220042.asm1 (Gibbons-Lab/2021_microbiome_course_data), a genome-scale metabolic model of an organism or community that the file does not name: 18 reactions and 10 genes.
The model file names no subsystems; reactions are grouped by the subsystem or pathway that their identifiers have in BiGG, VMH, KEGG or MetaCyc, so a group may be only a fragment of its pathway.

1. Ampicilin  transport out via proton antiport TtgABC system  cytoplasmexternal
   Ampicillin [cytosol] + H+ [periplasm] -> Ampicillin [extracellular space] + H+ [cytosol]
   Genes: (k141_119_13 and k141_292_17 and k141_292_18) or (k141_43_28 and k141_43_29 and k141_43_30)

2. Ampicilin  transport out via proton antiport TtgABC system  periplasmexternal
   Ampicillin [periplasm] + H+ [periplasm] -> Ampicillin [extracellular space] + H+ [cytosol]
   Genes: (k141_119_13 and k141_292_17 and k141_292_18) or (k141_43_28 and k141_43_29 and k141_43_30)

3. Chloramphenicol extrusion
   Chloramphenicol [cytosol] + H+ [periplasm] -> Chloramphenicol [extracellular space] + H+ [cytosol]
   Genes: (k141_119_13 and k141_292_17 and k141_292_18) or (k141_43_28 and k141_43_29 and k141_43_30)

4. Chloramphenicol extrusion via ABC system
   ATP [cytosol] + Chloramphenicol [cytosol] + H2O [cytosol] -> ADP [cytosol] + Chloramphenicol [extracellular space] + H+ [cytosol] + Phosphate [cytosol]
   Genes: k141_293_10

5. Formaldehyde extrusion pump
   Formaldehyde [cytosol] + H+ [periplasm] -> Formaldehyde [extracellular space] + H+ [cytosol]
   Genes: k141_139_18 and k141_292_18

6. Formaldehyde extrusion  pp
   Formaldehyde [cytosol] + H+ [periplasm] -> Formaldehyde [periplasm] + H+ [cytosol]
   Genes: k141_295_20

7. Indole transport out via proton antiport  cytosolexternal
   H+ [periplasm] + Indole [cytosol] -> H+ [cytosol] + Indole [extracellular space]
   Genes: (k141_119_13 and k141_292_17 and k141_292_18) or (k141_43_28 and k141_43_29 and k141_43_30)

8. Indole transport out via proton antiport  periplasmexternal
   H+ [periplasm] + Indole [periplasm] -> H+ [cytosol] + Indole [extracellular space]
   Genes: (k141_119_13 and k141_292_17 and k141_292_18) or (k141_43_28 and k141_43_29 and k141_43_30)

9. M xylene  transport out via proton antiport  cytosolexternal
   H+ [periplasm] + M-Xylene [cytosol] -> H+ [cytosol] + M-Xylene [extracellular space]
   Genes: (k141_119_13 and k141_292_17 and k141_292_18) or (k141_43_28 and k141_43_29 and k141_43_30)

10. M xylene transport out via proton antiport  periplasmexternal
   H+ [periplasm] + M-Xylene [periplasm] -> H+ [cytosol] + M-Xylene [extracellular space]
   Genes: (k141_119_13 and k141_292_17 and k141_292_18) or (k141_43_28 and k141_43_29 and k141_43_30)

11. Phenylethanol extrusiont via ABC system
   ATP [cytosol] + H2O [cytosol] + Phenylethyl alcohol [cytosol] -> ADP [cytosol] + H+ [cytosol] + Phenylethyl alcohol [extracellular space] + Phosphate [cytosol]
   Genes: k141_293_10

12. P xylene  transport out via proton antiport  cytosolexternal
   H+ [periplasm] + P-methyltoluene [cytosol] -> H+ [cytosol] + P-methyltoluene [extracellular space]
   Genes: (k141_119_13 and k141_292_17 and k141_292_18) or (k141_43_28 and k141_43_29 and k141_43_30)

13. P xylene transport out via proton antiport  periplasmexternal
   H+ [periplasm] + P-methyltoluene [periplasm] -> H+ [cytosol] + P-methyltoluene [extracellular space]
   Genes: (k141_119_13 and k141_292_17 and k141_292_18) or (k141_43_28 and k141_43_29 and k141_43_30)

14. Toluene  transport out via proton antiport  cytosolexternal
   H+ [periplasm] + Toluene [cytosol] -> H+ [cytosol] + Toluene [extracellular space]
   Genes: (k141_119_13 and k141_292_17 and k141_292_18) or (k141_43_28 and k141_43_29 and k141_43_30)

15. Toluene  transport out via proton antiport  cytosolperiplasm
   H+ [periplasm] + Toluene [cytosol] -> H+ [cytosol] + Toluene [periplasm]
   Genes: k141_132_40

16. Toluene transport out via proton antiport  periplasmexternal
   H+ [periplasm] + Toluene [periplasm] -> H+ [cytosol] + Toluene [extracellular space]
   Genes: (k141_119_13 and k141_292_17 and k141_292_18) or (k141_43_28 and k141_43_29 and k141_43_30)

17. Tetracycline transport via TtgABC  system
   H+ [periplasm] + Tetracycline [cytosol] -> H+ [cytosol] + Tetracycline [extracellular space]
   Genes: (k141_119_13 and k141_292_17 and k141_292_18) or (k141_43_28 and k141_43_29 and k141_43_30)

18. Tetracycline Efflux  MSF
   H+ [periplasm] + Tetracycline [cytosol] -> H+ [cytosol] + Tetracycline [periplasm]
   Genes: k141_132_40

Genes: k141_119_13, k141_292_17, k141_292_18, k141_43_28, k141_43_29, k141_43_30, k141_293_10, k141_139_18, k141_295_20, k141_132_40

Subsystem: Transport, solvent extrusion